Nucleotides and nucleic acids in Bacillus subtilis subsp. subtilis str. 168
Subsystem of FuH2_transposed_filled_constrained (YahyaFarooqi/AntiGEM), a genome-scale metabolic model of Bacillus subtilis subsp. subtilis str. 168. It holds 3 reactions and 5 genes.
The model file names no subsystems; reactions are grouped by the subsystem or pathway that their identifiers have in BiGG, VMH, KEGG or MetaCyc, so a group may be only a fragment of its pathway.

1. Phosphoribosylformylglycinamidine synthase (PRFGS_1), EC 6.3.5.3
   ATP + N2-Formyl-N1-(5-phospho-D-ribosyl)glycinamide + L-Glutamine + H2O => ADP + 2-(Formamido)-N1-(5-phospho-D-ribosyl)acetamidine + L-Glutamate + 2 H+ + Phosphate  (cytosol)
   Genes: purL [BSU06480] and purQ [BSU06470] and purS [BSU06460]
   Rhea 17132, 17129; MetaNetX MNXR138721

2. Phosphoribosylaminoimidazole synthetase (PRAIS_1), EC 6.3.3.1
   ATP + 2-(Formamido)-N1-(5-phospho-D-ribosyl)acetamidine => ADP + 5-amino-1-(5-phospho-D-ribosyl)imidazole + H+ + Phosphate  (cytosol)
   Genes: purM [BSU06500]
   Rhea 23033, 23032; MetaNetX MNXR138720

3. Uridylate kinase (dUMP) (URIDK2r_copy2), EC 2.7.4.13, 2.7.4.4, 2.7.4.9
   ADP + DUDP => ATP + DUMP  (cytosol)
   Genes: tmk [BSU00280]
   Rhea 30658, 30655; KEGG R02098; MetaNetX MNXR105160